L-lysine fermentation to acetate and butanoate in Faecalibacterium taiwanense
Subsystem of faecalibacterium_taiwanense (brovolia/bacmodel), a genome-scale metabolic model of Faecalibacterium taiwanense. It holds 24 reactions and 5 genes.

1. ATP:acetate phosphotransferase (rxn00225_c0), EC 2.7.2.1
   ATP + Acetate <-> ADP + Acetylphosphate  (cytosol)
   Genes: scaffold5_size311984_32

2. acetyl-CoA:phosphate acetyltransferase (rxn00173_c0), EC 2.3.1.8
   Phosphate + Acetyl-CoA <-> CoA + Acetylphosphate  (cytosol)
   Genes: scaffold3_size318724_201

3. Succinyl-CoA:acetyl-CoA C-acyltransferase (rxn00598_c0), EC 2.3.1.16, 2.3.1.9
   CoA + 3-Oxoadipyl-CoA -> Acetyl-CoA + Succinyl-CoA  (cytosol)
   Genes: scaffold2_size492260_286

4. Acetyl-CoA:acetyl-CoA C-acetyltransferase (rxn00178_c0), EC 2.3.1.16, 2.3.1.9
   2 Acetyl-CoA <-> CoA + Acetoacetyl-CoA  (cytosol)
   Genes: scaffold2_size492260_286

5. acetyl-CoA:propanoyl-CoA 2-C-acetyltransferase (rxn00676_c0), EC 2.3.1.16, 2.3.1.9
   Acetyl-CoA + Propionyl-CoA <-> CoA + 2-Methylacetoacetyl-CoA  (cytosol)
   Genes: scaffold2_size492260_286

6. butanoyl-CoA:acetyl-CoA C-butanoyltransferase (rxn00874_c0), EC 2.3.1.16, 2.3.1.9
   Acetyl-CoA + Butyryl-CoA <-> CoA + 3-Oxohexanoyl-CoA  (cytosol)
   Genes: scaffold2_size492260_286

7. Octanoyl-CoA:acetyl-CoA C-acyltransferase (rxn02680_c0), EC 2.3.1.16, 2.3.1.9
   Acetyl-CoA + Octanoyl-CoA <-> CoA + 3-Oxodecanoyl-CoA  (cytosol)
   Genes: scaffold2_size492260_286

8. myristoyl-CoA:acetylCoA C-myristoyltransferase (rxn02804_c0), EC 2.3.1.16, 2.3.1.9
   Acetyl-CoA + Myristoyl-CoA <-> CoA + 3-Oxopalmitoyl-CoA  (cytosol)
   Genes: scaffold2_size492260_286

9. Decanoyl-CoA:acetyl-CoA C-acyltransferase (rxn03243_c0), EC 2.3.1.16, 2.3.1.9
   Acetyl-CoA + Decanoyl-CoA <-> CoA + 3-Oxododecanoyl-CoA  (cytosol)
   Genes: scaffold2_size492260_286

10. Hexanoyl-CoA:acetyl-CoA C-acyltransferase (rxn03248_c0), EC 2.3.1.16, 2.3.1.9
   Acetyl-CoA + Hexanoyl-CoA <-> CoA + 3-Oxooctanoyl-CoA  (cytosol)
   Genes: scaffold2_size492260_286

11. rxn03796 (rxn03796_c0), EC 2.3.1.16, 2.3.1.9
   CoA + Benzoyl acetyl-CoA <-> H+ + Acetyl-CoA + Benzoyl-CoA  (cytosol)
   Genes: scaffold2_size492260_286

12. Acyl-CoA:acetyl-CoA C-acyltransferase (rxn05831_c0), EC 2.3.1.16, 2.3.1.9
   Acetyl-CoA + Acyl-CoA <-> CoA + 3-Oxoacyl-CoA  (cytosol)
   Genes: scaffold2_size492260_286

13. Lauroyl-CoA:acetyl-CoA C-acyltransferase (rxn06510_c0), EC 2.3.1.16, 2.3.1.9
   Acetyl-CoA + Lauroyl-CoA <-> CoA + 3-Oxotetradecanoyl-CoA  (cytosol)
   Genes: scaffold2_size492260_286

14. rxn07681 (rxn07681_c0), EC 2.3.1.16, 2.3.1.9
   Acetyl-CoA + OPC6-CoA <-> CoA + 3-Oxo-OPC8-CoA  (cytosol)
   Genes: scaffold2_size492260_286

15. rxn07685 (rxn07685_c0), EC 2.3.1.16, 2.3.1.9
   Acetyl-CoA + OPC4-CoA <-> CoA + 3-Oxo-OPC6-CoA  (cytosol)
   Genes: scaffold2_size492260_286

16. rxn07689 (rxn07689_c0), EC 2.3.1.16, 2.3.1.9
   Acetyl-CoA + (+)-7-Isojasmonic acid CoA <-> CoA + 3-Oxo-OPC4-CoA  (cytosol)
   Genes: scaffold2_size492260_286

17. rxn07727 (rxn07727_c0), EC 2.3.1.16, 2.3.1.9
   Acetyl-CoA + (4Z,7Z,10Z,13Z,16Z,19Z)-Docosahexaenoyl-CoA <-> CoA + (6Z,9Z,12Z,15Z,18Z,21Z)-3-Oxotetracosahexa-6,9,12,15,18,21-enoyl-CoA  (cytosol)
   Genes: scaffold2_size492260_286

18. rxn07743 (rxn07743_c0), EC 2.3.1.16, 2.3.1.9
   Acetyl-CoA + (4Z,7Z,10Z,13Z,16Z)-Docosapentaenoyl-CoA <-> CoA + (6Z,9Z,12Z,15Z,18Z)-3-Oxotetracosapenta-6,9,12,15,18-enoyl-CoA  (cytosol)
   Genes: scaffold2_size492260_286

19. 7-methyl-3-oxo-6-octenoyl-CoA:acetyl-CoA C-acyltransferase (rxn07880_c0), EC 2.3.1.16, 2.3.1.9
   CoA + 7-Methyl-3-oxo-6-octenoyl-CoA <-> Acetyl-CoA + 5-Methylhex-4-enoyl-CoA  (cytosol)
   Genes: scaffold2_size492260_286

20. 3-methylcrotonyl-CoA:acetyl-CoA C-acyltransferase (rxn07884_c0), EC 2.3.1.16, 2.3.1.9
   CoA + 5-Methyl-3-oxo-4-hexenoyl-CoA <-> H+ + Acetyl-CoA + Dimethylacryloyl-CoA  (cytosol)
   Genes: scaffold2_size492260_286

21. ATP:propanoate phosphotransferase (rxn00985_c0), EC 2.7.2.15, 2.7.2.1
   ATP + Propionate <-> ADP + Propionyl phosphate  (cytosol)
   Genes: scaffold5_size311984_32

22. acetyl-CoA C-acyltransferase, putative / 3-ketoacyl-CoA thiolase, putative (rxn03288_c0), EC 2.3.1.16, 2.3.1.9
   CoA + 3alpha,7alpha-Dihydroxy-5beta-24-oxocholestanoyl-CoA -> Propionyl-CoA + Chenodeoxyglycocholoyl-CoA  (cytosol)
   Genes: scaffold2_size492260_286

23. 3-ketoacyl-CoA thiolase (rxn08767_c0), EC 2.3.1.16, 2.3.1.9
   CoA + 3-Oxostearoyl-CoA -> H+ + Acetyl-CoA + Palmitoyl-CoA  (cytosol)
   Genes: scaffold2_size492260_286

24. Butyryl-CoA dehydrogenase (Etf complex) (rxn90001_c0), EC 1.3.1.109
   2 NADH + Crotonyl-CoA + 2 Oxidizedferredoxin -> 2 NAD + Butyryl-CoA + 2 Reducedferredoxin  (cytosol)
   Genes: scaffold2_size492260_290 or scaffold2_size492260_291

Genes: scaffold3_size318724_201, scaffold2_size492260_286, scaffold5_size311984_32, scaffold2_size492260_290, scaffold2_size492260_291